One subsystem of AGORA2 Bifidobacterium breve MCC 1340, a genome-scale metabolic model of Bifidobacterium breve MCC 1340, version 2.01: 48 reactions and 16 genes.

1. CDP-glycerol polyglycerophosphate glycerophosphotransferase
   N-Acetyl-beta-D-mannosaminyl-1,4-N-acetyl-D- glucosaminyldiphosphoundecaprenol + 45 CDPglycerol <-> 45 CMP + 45 H+ + Prenol-45n teichoic acid  (cytosol)

2. D-alanine-polyphosphoribitol ligase
   45 D-alanine + 45 ATP + Prenol-45n teichoic acid -> 45 AMP + 45 H2O + 45 Diphosphate + Prenol-45n teichoic acid-alanine substituted  (cytosol)

3. Teichoic acid D-alanine substituted export
   Peptidoglycan polymer (n-1 subunits) + Prenol-45n teichoic acid-alanine substituted <-> glycerol teichoic acid (n=45), linked, D-ala substituted + Undecaprenyl phosphate  (cytosol)
   Genes: (BBM1340_RS02510 or BBM1340_RS00260) and unknown gene

4. UDP-N-acetylglucosamine:undecaprenylphosphate N-acetylglucosamine -1-phosphate transferase, EC 2.7.8.33
   UDP-N-acetyl-alpha-D-glucosamine(2-) + Undecaprenyl phosphate -> UMP + Undecaprenyl diphospho N-acetyl-glucosamine  (cytosol)
   Genes: BBM1340_RS01750

5. Minor teichoic acid synthesis (n=30)
   H2O + 30 UDP-N-acetyl-D-galactosamine(2-) + 30 UDPglucose <-> minor teichoic acid (acetylgalactosamine glucose phosphate, n=30) + 30 UDP + 30 UMP  (cytosol)

6. phospho-N-acetylmuramoyl-pentapeptide-transferase (gamma-glutamate), EC 2.7.8.13
   UDP-N-acetylmuramoyl-L-alanyl-gamma-D-glutamyl-L-lysyl-D-alanyl-D-alanine + Undecaprenyl phosphate -> Undecaprenyl-diphospho-N-acetylmuramoyl-L-alanyl-gamma-D-glutamyl-L-lysyl-D-alanyl-D-alanine + UMP  (cytosol)
   Genes: BBM1340_RS07770

7. UDP-N-acetylglucosamine-N-acetylmuramyl-(pentapeptide)pyrophosphoryl-undecaprenol N-acetylglucosamine transferase, EC 2.4.1.227
   Undecaprenyl-diphospho-N-acetylmuramoyl-L-alanyl-gamma-D-glutamyl-L-lysyl-D-alanyl-D-alanine + UDP-N-acetyl-alpha-D-glucosamine(2-) -> H+ + Undecaprenyl-diphospho-N-acetylmuramoyl-(N-acetylglucosamine)-L-alanyl-gamma-D-glutamyl-L-lysyl-D-alanyl-D-alanine + UDP  (cytosol)
   Genes: BBM1340_RS07785

8. glutamine synthetase (uaaGgla), EC 6.3.1.2
   ATP + Ammonium + Undecaprenyl-diphospho-N-acetylmuramoyl-(N-acetylglucosamine)-L-alanyl-gamma-D-glutamyl-L-lysyl-D-alanyl-D-alanine -> ADP + H+ + phosphate + Undecaprenyl-diphospho-N-acetylmuramoyl-(N-acetylglucosamine)-L-alanyl-D-isoglutaminyl-L-lysyl-D-alanyl-D-alanine  (cytosol)
   Genes: BBM1340_RS05010 or BBM1340_RS07680

9. phospho-N-acetylmuramoyl-pentapeptide-transferase (meso-2,6-diaminopimelate), EC 2.7.8.13
   Undecaprenyl phosphate + UDP-N-acetylmuramoyl-L-alanyl-D-glutamyl-meso-2,6-diaminopimeloyl-D-alanyl-D-alanine -> Undecaprenyl-diphospho-N-acetylmuramoyl-L-alanyl-D-glutamyl-meso-2,6-diaminopimeloyl-D-alanyl-D-alanine + UMP  (cytosol)
   Genes: BBM1340_RS07770

10. UDP-N-acetylglucosamine-N-acetylmuramyl-(pentapeptide)pyrophosphoryl-undecaprenol N-acetylglucosamine transferase, EC 2.4.1.227
   UDP-N-acetyl-alpha-D-glucosamine(2-) + Undecaprenyl-diphospho-N-acetylmuramoyl-L-alanyl-D-glutamyl-meso-2,6-diaminopimeloyl-D-alanyl-D-alanine -> H+ + Undecaprenyl-diphospho-N-acetylmuramoyl-(N-acetylglucosamine)-L-ala-D-glu-meso-2,6-diaminopimeloyl-D-ala-D-ala + UDP  (cytosol)
   Genes: BBM1340_RS07785

11. glutamine synthetase (uaagmda), EC 6.3.1.2
   ATP + Ammonium + Undecaprenyl-diphospho-N-acetylmuramoyl-(N-acetylglucosamine)-L-ala-D-glu-meso-2,6-diaminopimeloyl-D-ala-D-ala -> ADP + H+ + phosphate + Undecaprenyl-diphospho-N-acetylmuramoyl-(N-acetylglucosamine)-L-alanyl-D-glutaminyl-meso-2,6-diaminopimeloyl-D-alanyl-D-alanine  (cytosol)
   Genes: BBM1340_RS05010 or BBM1340_RS07680

12. Peptidoglycan subunit synthesis
   Peptidoglycan polymer (n-1 subunits) + H+ + Undecaprenyl-diphospho-N-acetylmuramoyl-(N-acetylglucosamine)-L-ala-D-glu-meso-2,6-diaminopimeloyl-D-ala-D-ala -> Peptidoglycan polymer (n subunits) + CO2 + Undecaprenyl diphosphate  (cytosol)
   Genes: BBM1340_RS04210

13. undecaprenyl-diphosphatase, EC 3.6.1.27
   H2O + Undecaprenyl diphosphate -> H+ + phosphate + Undecaprenyl phosphate  (cytosol)
   Genes: BBM1340_RS07070

14. Teichoic acid glucose substituted export
   Peptidoglycan polymer (n-1 subunits) + Prenol-45n teichoic acid-glucose substituted <-> glycerol teichoic acid (n=45), linked, glucose substituted + Undecaprenyl phosphate  (cytosol)
   Genes: unknown gene and (BBM1340_RS02510 or BBM1340_RS00260)

15. Teichoic acid unsubstituted export
   Peptidoglycan polymer (n-1 subunits) + Prenol-45n teichoic acid <-> glycerol teichoic acid (n=45), linked, unsubstituted + Undecaprenyl phosphate  (cytosol)
   Genes: (BBM1340_RS00260 or BBM1340_RS02510) and unknown gene

16. Polyglycerol-phosphate alpha-glucosyltransferase
   Prenol-45n teichoic acid + 45 UDPglucose <-> 45 H+ + Prenol-45n teichoic acid-glucose substituted + 45 UDP  (cytosol)

17. glucosamine-1-phosphate N-acetyltransferase, EC 2.3.1.157
   Acetyl-CoA + D-Glucosamine 1-phosphate -> N-Acetyl-D-glucosamine 1-phosphate + CoA + H+  (cytosol)
   Genes: BBM1340_RS02130 and BBM1340_RS02130

18. glutamine synthetase (uaaAgld), EC 6.3.1.2
   ATP + Ammonium + Undecaprenyl-diphospho-N-acetylmuramoyl-(N-acetylglucosamine)-L-alanyl-D-glutamyl-L-lysyl-D-alanyl-D-alanine -> ADP + H+ + phosphate + Undecaprenyl-diphospho-N-acetylmuramoyl-(N-acetylglucosamine)-L-alanyl-D-glutaminyl-L-lysyl-D-alanyl-D-alanine  (cytosol)
   Genes: BBM1340_RS05010 or BBM1340_RS07680

19. isoheptadecanoyl-UDP-glucosyltransferase (monoglucosyl)
   1,2-Diisoheptadecanoyl-sn-glycerol + UDPglucose <-> H+ + Monoglucosyl-1,2 diisoheptadecanoylglycerol + UDP  (cytosol)

20. isoheptadecanoyl-UDP-glucosyltransferase (diglucosyl)
   Monoglucosyl-1,2 diisoheptadecanoylglycerol + UDPglucose <-> Diglucosyl-1,2 diisoheptadecanoylglycerol + H+ + UDP  (cytosol)

21. isoheptadecanoyl-lipoteichoic acid synthesis (n=24), linked, unsubstituted, EC 2.7.8.12
   24 CDPglycerol + Diglucosyl-1,2 diisoheptadecanoylglycerol <-> 24 CMP + 24 H+ + Isoheptadecanoyllipoteichoic acid (n=24), linked, unsubstituted  (cytosol)

22. Isoheptadecanoyl-lipoteichoic acid synthesis n=24 linked glucose substituted
   Isoheptadecanoyllipoteichoic acid (n=24), linked, unsubstituted + 24 UDPglucose <-> 24 H+ + Isoheptadecanoyllipoteichoic acid (n=24), linked, glucose substituted + 24 UDP  (cytosol)

23. Isoheptadecanoyl-lipoteichoic acid synthesis n=24 unlinked D-alanine substituted
   24 D-alanine + 24 ATP + Isoheptadecanoyllipoteichoic acid (n=24), linked, unsubstituted -> 24 AMP + 24 H2O + Isoheptadecanoyllipoteichoic acid (n=24), linked, D-alanine substituted + 24 Diphosphate  (cytosol)

24. isoheptadecanoyl-lipoteichoic acid synthesis (n=24), linked, N-acetylglucosamine substituted, EC 2.7.8.-
   Isoheptadecanoyllipoteichoic acid (n=24), linked, unsubstituted + 24 UDP-N-acetyl-alpha-D-glucosamine(2-) <-> 24 H+ + Isoheptadecanoyllipoteichoic acid (n=24), linked, N-acetyl-D-glucosamine + 24 UDP  (cytosol)
   Genes: BBM1340_RS01750

25. phosphoglucosamine mutase, EC 5.4.2.10
   D-Glucosamine 1-phosphate <-> D-Glucosamine 6-phosphate  (cytosol)
   Genes: BBM1340_RS05930

26. Stearoyl-UDP-glucosyltransferase monoglucosyl
   1,2-Diacyl-sn-glycerol (dioctadecanoyl, n-C18:0) + UDPglucose -> H+ + Monoglucosyl-1,2 distearoylglycerol + UDP  (cytosol)

27. Stearoyl-UDP-glucosyltransferase diglucosyl
   Monoglucosyl-1,2 distearoylglycerol + UDPglucose -> Diglucosyl-1,2 distearoylglycerol + H+ + UDP  (cytosol)

28. stearoyl-lipoteichoic acid synthesis (n=24), linked, unsubstituted, EC 2.7.8.12
   24 CDPglycerol + Diglucosyl-1,2 distearoylglycerol <-> 24 CMP + 24 H+ + Stearoyllipoteichoic acid (n=24), linked, unsubstituted  (cytosol)

29. Stearoyl-lipoteichoic acsd synthesis n=24 linked glucose substituted
   Stearoyllipoteichoic acid (n=24), linked, unsubstituted + 24 UDPglucose <-> 24 H+ + Stearoyllipoteichoic acid (n=24), linked, glucose substituted + 24 UDP  (cytosol)

30. Stearoyl-lipoteichoic acid synthesis n=24 unlinked D-alanine substituted
   24 D-alanine + 24 ATP + Stearoyllipoteichoic acid (n=24), linked, unsubstituted -> 24 AMP + 24 H2O + 24 Diphosphate + Stearoyllipoteichoic acid (n=24), linked, D-alanine substituted  (cytosol)

31. stearoyl-lipoteichoic acid synthesis (n=24), linked, N-acetylglucosamine substituted, EC 2.7.8.-
   Stearoyllipoteichoic acid (n=24), linked, unsubstituted + 24 UDP-N-acetyl-alpha-D-glucosamine(2-) <-> 24 H+ + Stearoyllipoteichoic acid (n=24), linked, N-acetyl-D-glucosamine + 24 UDP  (cytosol)
   Genes: BBM1340_RS01750

32. DTDP-4-Dehydrorhamnose 3, 5-Epimerase, EC 5.1.3.13
   dTDP-4-dehydro-6-deoxy-alpha-D-glucose(2-) -> dTDP-4-dehydro-6-deoxy-L-mannose(2-)  (cytosol)
   Genes: BBM1340_RS00235

33. anteisoheptadecanoyl-lipoteichoic acid synthesis (n=24), linked, unsubstituted, EC 2.7.8.12
   24 CDPglycerol + Diglucosyl-1,2 dianteisoheptadecanoylglycerol <-> Anteisoheptadecanoyllipoteichoic acid (n=24), linked, unsubstituted + 24 CMP + 24 H+  (cytosol)

34. Anteisoheptadecanoyl-lipoteichoic acid synthesis n=24 linked glucose substituted
   Anteisoheptadecanoyllipoteichoic acid (n=24), linked, unsubstituted + 24 UDPglucose <-> Anteisoheptadecanoyllipoteichoic acid (n=24), linked, glucose substituted + 24 H+ + 24 UDP  (cytosol)

35. Anteisoheptadecanoyl-lipoteichoic acid synthesis n=24 unlinked D-alanine substituted
   Anteisoheptadecanoyllipoteichoic acid (n=24), linked, unsubstituted + 24 D-alanine + 24 ATP -> Anteisoheptadecanoyllipoteichoic acid (n=24), linked, D-alanine substituted + 24 AMP + 24 H2O + 24 Diphosphate  (cytosol)

36. anteisoheptadecanoyl-lipoteichoic acid synthesis (n=24), linked, N-acetylglucosamine substituted, EC 2.7.8.-
   Anteisoheptadecanoyllipoteichoic acid (n=24), linked, unsubstituted + 24 UDP-N-acetyl-alpha-D-glucosamine(2-) <-> Anteisoheptadecanoyllipoteichoic acid (n=24), linked, N-acetyl-D-glucosamine + 24 H+ + 24 UDP  (cytosol)
   Genes: BBM1340_RS01750

37. myristoyl-lipoteichoic acid synthesis (n=24), linked, N-acetylglucosamine substituted, EC 2.7.8.-
   Myristoyllipoteichoic acid (n=24), linked, unsubstituted + 24 UDP-N-acetyl-alpha-D-glucosamine(2-) <-> 24 H+ + Myristoyllipoteichoic acid (n=24), linked, N-acetyl-D-glucosamine + 24 UDP  (cytosol)
   Genes: BBM1340_RS01750

38. palmitoyl-lipoteichoic acid synthesis (n=24), linked, N-acetylglucosamine substituted, EC 2.7.8.-
   Palmitoyllipoteichoic acid (n=24), linked, unsubstituted + 24 UDP-N-acetyl-alpha-D-glucosamine(2-) <-> 24 H+ + Palmitoyllipoteichoic acid (n=24), linked, N-acetyl-D-glucosamine + 24 UDP  (cytosol)
   Genes: BBM1340_RS01750

39. anteisopentadecanoyl-lipoteichoic acid synthesis (n=24), linked, N-acetylglucosamine substituted, EC 2.7.8.-
   Anteisopentadecanoyllipoteichoic acid (n=24), linked, unsubstituted + 24 UDP-N-acetyl-alpha-D-glucosamine(2-) <-> Anteisopentadecanoyllipoteichoic acid (n=24), linked, N-acetyl-D-glucosamine + 24 H+ + 24 UDP  (cytosol)
   Genes: BBM1340_RS01750

40. isotetradecanoyl-lipoteichoic acid synthesis (n=24), linked, N-acetylglucosamine substituted, EC 2.7.8.-
   Isotetradecanoyllipoteichoic acid (n=24), linked, unsubstituted + 24 UDP-N-acetyl-alpha-D-glucosamine(2-) <-> 24 H+ + Isotetradecanoyllipoteichoic acid (n=24), linked, N-acetyl-D-glucosamine + 24 UDP  (cytosol)
   Genes: BBM1340_RS01750

41. isopentadecanoyl-lipoteichoic acid synthesis (n=24), linked, N-acetylglucosamine substituted, EC 2.7.8.-
   Isopentadecanoyllipoteichoic acid (n=24), linked, unsubstituted + 24 UDP-N-acetyl-alpha-D-glucosamine(2-) <-> 24 H+ + Isopentadecanoyllipoteichoic acid (n=24), linked, N-acetyl-D-glucosamine + 24 UDP  (cytosol)
   Genes: BBM1340_RS01750

42. isohexadecanoyl-lipoteichoic acid synthesis (n=24), linked, N-acetylglucosamine substituted, EC 2.7.8.-
   Isohexadecanoyllipoteichoic acid (n=24), linked, unsubstituted + 24 UDP-N-acetyl-alpha-D-glucosamine(2-) <-> 24 H+ + Isohexadecanoyllipoteichoic acid (n=24), linked, N-acetyl-D-glucosamine + 24 UDP  (cytosol)
   Genes: BBM1340_RS01750

43. UDP-N-acetylenolpyruvoylglucosamine reductase, EC 1.1.1.158
   H+ + NADPH + UDP-N-acetyl-3-O-(1-carboxyvinyl)-D-glucosamine -> NADP+ + UDP-N-acetylmuramate  (cytosol)
   Genes: BBM1340_RS00910

44. UDP-N-acetylmuramoyl-L-alanine synthetase, EC 6.3.2.8
   L-alanine + ATP + UDP-N-acetylmuramate -> ADP + H+ + phosphate + UDP-N-acetylmuramoyl-L-alanine  (cytosol)
   Genes: BBM1340_RS07790

45. UDP-N-acetylmuramoyl-L-alanyl-D-glutamate synthetase, EC 6.3.2.9
   ATP + D-Glutamate + UDP-N-acetylmuramoyl-L-alanine -> ADP + H+ + phosphate + UDP-N-acetylmuramoyl-L-alanyl-D-glutamate  (cytosol)
   Genes: BBM1340_RS07775

46. UDP-N-acetylmuramoyl-L-alanyl-D-glutamyl-meso-2,6-diaminopimelate synthetase, EC 6.3.2.13
   meso-2,6-Diaminoheptanedioate + ATP + UDP-N-acetylmuramoyl-L-alanyl-D-glutamate -> ADP + H+ + phosphate + UDP-N-acetylmuramoyl-L-alanyl-D-gamma-glutamyl-meso-2,6-diaminopimelate  (cytosol)
   Genes: BBM1340_RS07760

47. UDP-N-acetylmuramoyl-L-alanyl-D-glutamyl-meso-2,6-diaminopimeloyl-D-alanyl-D-alanine synthetase, EC 6.3.2.15
   D-Alanyl-D-alanine + ATP + UDP-N-acetylmuramoyl-L-alanyl-D-gamma-glutamyl-meso-2,6-diaminopimelate -> ADP + H+ + phosphate + UDP-N-acetylmuramoyl-L-alanyl-D-glutamyl-meso-2,6-diaminopimeloyl-D-alanyl-D-alanine  (cytosol)

48. Undecaprenyl diphosphate synthase, EC 2.5.1.31
   Farnesyl diphosphate + 8 Isopentenyl diphosphate -> 8 Diphosphate + Undecaprenyl diphosphate  (cytosol)

Genes: BBM1340_RS01750, BBM1340_RS02130, BBM1340_RS05010, BBM1340_RS07680, BBM1340_RS07770, BBM1340_RS04210, BBM1340_RS05930, BBM1340_RS00235, BBM1340_RS02510, BBM1340_RS00260, BBM1340_RS07760, BBM1340_RS07785, BBM1340_RS07775, BBM1340_RS07790, BBM1340_RS00910, BBM1340_RS07070

Subsystem: Cell wall biosynthesis